One subsystem of Gut microbiome atlas model msp_0481, a genome-scale metabolic model of Ruminococcus sp. CAG:579 (metagenomic species pangenome msp_0481): 16 reactions.
The model file names no subsystems; reactions are grouped by the subsystem or pathway that their identifiers have in BiGG, VMH, KEGG or MetaCyc, so a group may be only a fragment of its pathway.

- ATP + H+ + L-Tyrosine + tRNA(Tyr) → PPi + AMP + L-Tyrosyl-tRNA(Tyr) in the cytosol. L-Tyrosine:tRNA(Tyr) ligase (AMP-forming) (EC 6.1.1.1), no gene assigned.
- ATP + L-Alanine + H+ + tRNA(Ala) → PPi + AMP + L-Alanyl-tRNA in the cytosol. L-Alanine:tRNA(Ala) ligase (AMP-forming) (EC 6.1.1.7), no gene assigned.
- ATP + L-Arginine + H+ + tRNA(Arg) → PPi + AMP + L-Arginyl-tRNA in the cytosol. L-Arginine:tRNA(Arg) ligase (AMP-forming) (EC 6.1.1.19), no gene assigned.
- ATP + H+ + L-Cysteine + tRNA(Cys) → PPi + AMP + L-Cysteinyl-tRNA(Cys) in the cytosol. L-Cysteine:tRNA(Cys) ligase (AMP-forming) (EC 6.1.1.16), no gene assigned.
- ATP + Glycine + H+ + tRNA(Gly) → PPi + AMP + Glycyl-tRNA(Gly) in the cytosol. Glycine:tRNA(Gly) ligase (AMP-forming) (EC 6.1.1.14), no gene assigned.
- ATP + H+ + L-Histidine + tRNA(His) → PPi + AMP + L-Histidyl-tRNA(His) in the cytosol. L-Histidine:tRNA(His) ligase (AMP-forming) (EC 6.1.1.21), no gene assigned.
- ATP + H+ + L-Isoleucine + tRNA(Ile) → PPi + AMP + L-Isoleucyl-tRNA(Ile) in the cytosol. L-Isoleucine:tRNA(Ile) ligase (AMP-forming) (EC 6.1.1.5), no gene assigned.
- ATP + H+ + L-Leucine + tRNA(Leu) → PPi + AMP + L-Leucyl-tRNA in the cytosol. L-Leucine:tRNA(Leu) ligase (AMP-forming) (EC 6.1.1.4), no gene assigned.
- ATP + L-Methionine + H+ + tRNA(Met) → PPi + AMP + L-Methionyl-tRNA in the cytosol. L-Methionine:tRNAMet ligase (AMP-forming) (EC 6.1.1.10), no gene assigned.
- ATP + L-Phenylalanine + H+ + tRNA(Phe) → PPi + AMP + L-Phenylalanyl-tRNA(Phe) in the cytosol. L-Phenylalanine:tRNA(Ala) ligase (AMP-forming) (EC 6.1.1.20), no gene assigned.
- ATP + H+ + L-Proline + tRNA(Pro) → PPi + AMP + L-Prolyl-tRNA(Pro) in the cytosol. L-Proline:tRNA(Pro) ligase (AMP-forming) (EC 6.1.1.15), no gene assigned.
- ATP + L-Serine + tRNA(Ser) → PPi + AMP + L-Seryl-tRNA(Ser) in the cytosol. L-Serine:tRNA(Ser) ligase (AMP-forming) (EC 6.1.1.11), no gene assigned.
- ATP + L-Threonine + tRNA(Thr) → PPi + AMP + L-Threonyl-tRNA(Thr) in the cytosol. L-Threonine:tRNA(Thr) ligase (AMP-forming) (EC 6.1.1.3), no gene assigned.
- ATP + L-Tryptophan + H+ + tRNA(Trp) → PPi + AMP + L-Tryptophanyl-tRNA(Trp) in the cytosol. L-Tryptophan -tRNA(Trp) ligase (AMP-forming) (EC 6.1.1.2), no gene assigned.
- ATP + H+ + L-Valine + tRNA(Val) → PPi + AMP + L-Valyl-tRNA(Val) in the cytosol. L-Valine:tRNAVal ligase (AMP-forming) (EC 6.1.1.9), no gene assigned.
- ATP + L-Aspartate + H+ + tRNA(Asp) → PPi + AMP + L-Aspartyl-tRNA(Asp) in the cytosol. L-Aspartate:tRNA(Asp) ligase (AMP-forming) (EC 6.1.1.12, 6.1.1.23), no gene assigned.

Subsystem: Aminoacyl-tRNA biosynthesis